Histidine metabolism in an organism or community that the file does not name
Subsystem of P3_C3 (Mvgnu/glyclact), a genome-scale metabolic model of an organism or community that the file does not name. It holds 7 reactions and 7 genes.
The model file names no subsystems; reactions are grouped by the subsystem or pathway that their identifiers have in BiGG, VMH, KEGG or MetaCyc, so a group may be only a fragment of its pathway.

- L-Glutamate + 3-(Imidazol-4-yl)-2-oxopropyl phosphate => 2-Oxoglutarate + L-Histidinol phosphate in the cytosol. Histidinol-phosphate transaminase (EC 2.6.1.9), no gene assigned.
- H2O + L-Histidinol phosphate => L-Histidinol + Phosphate in the cytosol. Histidinol-phosphatase (EC 3.1.3.15), encoded by POJMIMBI_01972.
- H2O + L-Histidinol + 2 Nicotinamide adenine dinucleotide => 3 H+ + L-Histidine + 2 Nicotinamide adenine dinucleotide - reduced in the cytosol. Histidinol dehydrogenase (EC 1.1.1.23), encoded by POJMIMBI_01965.
- 1-(5-Phosphoribosyl)-5-[(5-phosphoribosylamino)methylideneamino]imidazole-4-carboxamide <=> 5-[(5-phospho-1-deoxyribulos-1-ylamino)methylideneamino]-1-(5-phosphoribosyl)imidazole-4-carboxamide in the cytosol. 1-(5-phosphoribosyl)-5-[(5-phosphoribosylamino)methylideneamino)imidazole-4-carboxamide isomerase (EC 5.3.1.16), encoded by POJMIMBI_01969.
- ATP + Alpha-D-Ribose 5-phosphate <=> AMP + H+ + 5-Phospho-alpha-D-ribose 1-diphosphate in the cytosol. Phosphoribosylpyrophosphate synthetase (EC 2.7.6.1), encoded by POJMIMBI_00808 or POJMIMBI_01748.
- ATP + 5-Phospho-alpha-D-ribose 1-diphosphate => Diphosphate + 1-(5-Phosphoribosyl)-ATP in the cytosol. ATP phosphoribosyltransferase (EC 2.4.2.17), encoded by POJMIMBI_01964.
- H2O + 1-(5-Phosphoribosyl)-ATP => H+ + Diphosphate + 1-(5-Phosphoribosyl)-AMP in the cytosol. Phosphoribosyl-ATP pyrophosphatase (EC 3.6.1.31), encoded by POJMIMBI_01971.